One subsystem of EMBL GEMs Corynebacterium casei LMG S 19264, a genome-scale metabolic model of Corynebacterium casei LMG S 19264: 29 reactions and 24 genes.
The model file names no subsystems; reactions are grouped by the subsystem or pathway that their identifiers have in BiGG, VMH, KEGG or MetaCyc, so a group may be only a fragment of its pathway.

1. Acetylornithine deacetylase, EC 3.5.1.16
   N2-Acetyl-L-ornithine + H2O => Acetate + Ornithine  (cytosol)
   Genes: WP_025388173.1

2. Ornithine carbamoyltransferase, EC 2.1.3.3
   Carbamoyl phosphate + Ornithine <=> L-Citrulline + H+ + Phosphate  (cytosol)
   Genes: WP_006823042.1

3. Argininosuccinate synthase, EC 6.3.4.5
   L-Aspartate + ATP + L-Citrulline => AMP + N(omega)-(L-Arginino)succinate + H+ + Diphosphate  (cytosol)
   Genes: WP_006823040.1

4. Argininosuccinate lyase, EC 4.3.2.1
   N(omega)-(L-Arginino)succinate <=> L-Arginine + Fumarate  (cytosol)
   Genes: WP_025387596.1

5. L Arginine pyruvate transaminase, EC 2.6.1.84
   L-Arginine + Pyruvate <=> L-Alanine + 2-Oxoarginine  (cytosol)

6. Oxoarginine decarboxylase, EC 4.1.1.75
   H+ + 2-Oxoarginine => CO2 + 4-Guanidinobutanal  (cytosol)
   Genes: WP_025387203.1

7. 4 Guanidinobutanoate, EC 1.2.1.54
   H2O + NAD+ + 4-Guanidinobutanal => 2 H+ + NADH + 4 Guanidinobutanoate  (cytosol)

8. 4-Guanidinobutanoate amidinohydrolase, EC 3.5.3.7
   H2O + 4 Guanidinobutanoate => 4-Aminobutanoate + Urea  (cytosol)
   Genes: WP_006821314.1

9. 4-aminobutyrate transaminase, EC 2.6.1.19
   4-Aminobutanoate + 2-Oxoglutarate => L-Glutamate + Succinic semialdehyde  (cytosol)
   Genes: WP_025387201.1

10. N-acetylglutamate synthase, EC 2.3.1.1
   Acetyl-CoA + L-Glutamate => N-Acetyl-L-glutamate + CoA + H+  (cytosol)
   Genes: WP_038575065.1

11. Acetylglutamate kinase, EC 2.7.2.8
   N-Acetyl-L-glutamate + ATP => N-Acetyl-L-glutamyl 5-phosphate + ADP  (cytosol)
   Genes: WP_006823044.1

12. N-acetyl-g-glutamyl-phosphate reductase, EC 1.2.1.38
   N-Acetyl-L-glutamate 5-semialdehyde + NADP+ + Phosphate <=> N-Acetyl-L-glutamyl 5-phosphate + H+ + NADPH  (cytosol)
   Genes: WP_006823046.1

13. Acetylornithine transaminase, EC 2.6.1.11
   N2-Acetyl-L-ornithine + 2-Oxoglutarate <=> N-Acetyl-L-glutamate 5-semialdehyde + L-Glutamate  (cytosol)
   Genes: WP_006823043.1

14. N-acetylornithine deacetylase
   N-Acetyl-L-glutamate 5-semialdehyde + H2O => Acetate + L-Glutamate 5-semialdehyde  (cytosol)
   Genes: WP_025388173.1

15. L-glutamate 5-semialdehyde dehydratase (spontaneous)
   L-Glutamate 5-semialdehyde => 1-Pyrroline-5-carboxylate + H+ + H2O  (cytosol)
   Genes: none (spontaneous)

16. 1-pyrroline-5-carboxylate dehydrogenase, EC 1.5.1.12
   1-Pyrroline-5-carboxylate + 2 H2O + NAD+ => L-Glutamate + H+ + NADH  (cytosol)
   Genes: WP_025388213.1

17. Glutamate 5-kinase, EC 2.7.2.11
   ATP + L-Glutamate => ADP + L-Glutamate 5-phosphate  (cytosol)
   Genes: WP_006821952.1

18. Glutamate-5-semialdehyde dehydrogenase, EC 1.2.1.41
   L-Glutamate 5-phosphate + H+ + NADPH => L-Glutamate 5-semialdehyde + NADP+ + Phosphate  (cytosol)
   Genes: WP_025387992.1

19. Glutamate 5 semialdehyde dehydrogenase, EC 1.2.1.41
   L-Glutamate 5-phosphate + H+ + NADH => L-Glutamate 5-semialdehyde + NAD+ + Phosphate  (cytosol)
   Genes: WP_025387992.1

20. Pyrroline-5-carboxylate reductase, EC 1.5.1.2
   1-Pyrroline-5-carboxylate + 2 H+ + NADPH => NADP+ + L-Proline  (cytosol)
   Genes: WP_025387033.1

21. Proline dehydrogenase, EC 1.5.99.8
   FAD + L-Proline => 1-Pyrroline-5-carboxylate + FADH2 + H+  (cytosol)
   Genes: WP_025388213.1

22. Pyrroline-5-carboxylate reductase(nadh), EC 1.5.99.8
   1-Pyrroline-5-carboxylate + 2 H+ + NADH => NAD+ + L-Proline  (cytosol)
   Genes: WP_025387033.1

23. Succinate-semialdehyde dehydrogenase (NAD), EC 1.2.1.24
   H2O + NAD+ + Succinic semialdehyde => 2 H+ + NADH + Succinate  (cytosol)
   Genes: WP_006821967.1 or WP_025387989.1 or WP_025388327.1

24. Succinate-semialdehyde dehydrogenase (NADP), EC 1.2.1.79
   H2O + NADP+ + Succinic semialdehyde => 2 H+ + NADPH + Succinate  (cytosol)
   Genes: WP_006821967.1 or WP_025387989.1 or WP_025388327.1

25. Ornithine cyclodeaminase, EC 4.3.1.12
   Ornithine => Ammonium + L-Proline  (cytosol)
   Genes: WP_006821522.1 or WP_025387313.1

26. Aminopeptidase (pro-gly)
   H2O + L-Prolinylglycine => Glycine + L-Proline  (cytosol)
   Genes: WP_025387383.1

27. Carbamoyl-phosphate synthase (glutamine-hydrolysing), EC 6.3.5.5
   2 ATP + L-Glutamine + H2O + Bicarbonate => 2 ADP + Carbamoyl phosphate + L-Glutamate + 2 H+ + Phosphate  (cytosol)
   Genes: WP_006821607.1 or WP_006821608.1

28. Putrescine Transaminase, EC 2.6.1.82
   2-Oxoglutarate + Putrescine => 4-Aminobutanal + L-Glutamate  (cytosol)

29. Aminobutyraldehyde dehydrogenase, EC 1.2.1.3
   4-Aminobutanal + H2O + NAD+ => 4-Aminobutanoate + 2 H+ + NADH  (cytosol)
   Genes: WP_006823286.1 or WP_025388327.1

Genes: WP_025387201.1, WP_006823286.1, WP_025388327.1, WP_006823044.1, WP_038575065.1, WP_025388173.1, WP_006823043.1, WP_006823046.1, WP_025387383.1, WP_025387596.1, WP_006823040.1, WP_006821607.1, WP_006821608.1, WP_025387992.1, WP_006821952.1, WP_006821314.1, WP_025387203.1, WP_006823042.1, WP_006821522.1, WP_025387313.1, WP_025388213.1, WP_025387033.1, WP_006821967.1, WP_025387989.1

Subsystem: Arginine and proline metabolism